Vitamin B12 metabolism in Pseudomonas stutzeri CCUG 29243
Subsystem of AGORA2 Pseudomonas stutzeri CCUG 29243, a genome-scale metabolic model of Pseudomonas stutzeri CCUG 29243, version 2.01. It holds 19 reactions and 21 genes.
Reactions are grouped by the subsystem they have in other AGORA2 strains.

1. Cobinamide adenyltransferase (CBIAT), EC 2.5.1.17
   ATP + Cobinamide + proton <-> Adenosyl cobinamide + triphosphate(5-)  (cytoplasm)
   Genes: A458_RS28925
   MetaNetX MNXR81868

2. Adenosyl cobinamide kinase (ADOCBIK), EC 2.7.1.156
   Adenosyl cobinamide + ATP -> Adenosyl cobinamide phosphate + ADP + proton  (cytoplasm)
   Genes: A458_RS28960
   MetaNetX MNXR81559

3. Adenosyl cobinamide phosphate guanyltransferase (ACBIPGT), EC 2.7.1.156
   Adenosyl cobinamide phosphate + GTP + proton -> Adenosine-GDP-cobinamide + Diphosphate  (cytoplasm)
   Genes: 1196835.3.1452_35.peg
   MetaNetX MNXR356

4. Adenosylcobalamin 5-phosphate synthase (ADOCBLS), EC 3.1.3.73
   Adenosine-GDP-cobinamide + N1-(alpha-D-ribosyl)-5,6-dimethylbenzimidazole -> Adenosylcobalamin + GMP + proton  (cytoplasm)
   Genes: 1196835.3.1455_38.peg
   MetaNetX MNXR81563

5. Adenosyl cobinamide kinase (GTP) (ADOCBIK2), EC 2.7.1.156
   Adenosyl cobinamide + GTP -> Adenosyl cobinamide phosphate + GDP + proton  (cytoplasm)
   Genes: A458_RS28960
   MetaNetX MNXR85460

6. Oxygen Independent coproporphyrinogen-III oxidase (CPPPGO2), EC 1.3.99.22
   2 S-Adenosyl-L-methionine + Coproporphyrinogen III -> 2 Carbon dioxide + 2 5-Deoxyadenosine + 2 L-methionine + Protoporphyrinogen IX  (cytoplasm)
   Genes: A458_RS33420 or A458_RS31910 or A458_RS32765
   MetaNetX MNXR1273

7. protoporphyrinogen oxidase (anaerobic) (PPPGO3), EC 1.3.3.4
   3 Fumarate + Protoporphyrinogen IX -> Protoporphyrin + 3 Succinate  (cytoplasm)
   MetaNetX MNXR69778

8. Cob(II)yrinate a,c-diamide synthase (glutamine-hydrolysing) (CYRDAS), EC 6.3.1.-
   2 ATP + Cobyrinate + 2 L-glutamine + Water -> 2 ADP + Cob(II)yrinate a,c diamide + 2 L-glutamate + proton + Diphosphate  (cytoplasm)
   Genes: 1196835.3.1446_28.peg
   MetaNetX MNXR82083

9. cob(II)yrinic acid a,c-diamide reductase (CYRDAR), EC 1.16.8.1
   2 Cob(II)yrinate a,c diamide + Nicotinamide adenine dinucleotide - reduced -> 2 Cob(I)yrinate a,c diamide + proton + Nicotinamide adenine dinucleotide  (cytoplasm)
   Genes: A458_RS28935
   MetaNetX MNXR71302

10. cob(I)yrinic acid a,c-diamide adenosyltransferase (CYRDAAT), EC 2.5.1.17
   ATP + Cob(I)yrinate a,c diamide + proton -> Adenosyl cobyrinate diamide + triphosphate(5-)  (cytoplasm)
   Genes: 1196835.3.1445_29.peg or 1196835.3.989_30.peg
   MetaNetX MNXR82082

11. adenosylcobyric acid synthase (glutamine-hydrolysing) (ADCYRS), EC 6.3.5.10
   Adenosyl cobyrinate diamide + 4 ATP + 4 L-glutamine + 4 Water -> adenosyl-cobyric acid + 4 ADP + 4 L-glutamate + 4 proton + 4 hydrogenphosphate  (cytoplasm)
   Genes: 1196835.3.1451.peg
   MetaNetX MNXR81554

12. adenosylcobinamide-phosphate synthase (ADCPS2), EC 6.3.1.10
   adenosyl-cobyric acid + D-1-Aminopropan-2-ol O-phosphate + ATP -> Adenosyl cobinamide phosphate + ADP + proton + hydrogenphosphate  (cytoplasm)
   Genes: 1196835.3.1449_33.peg
   MetaNetX MNXR469

13. Hydrogenobyrinate  <=> Hydrogenobyrinate a,c diamide (R05224), EC 6.3.5.9, 6.3.5.11
   2 ATP + 2 L-glutamine + Water + Hydrogenobyrinate -> 2 ADP + 2 L-glutamate + proton + Hydrogenobyrinate a,c diamide + Diphosphate  (cytoplasm)
   Genes: 1196835.3.1446_28.peg
   MetaNetX MNXR69835

14. alpha-ribazole 5-phosphate phosphatase (RZ5PP), EC 3.1.3.-
   N1-(5-Phospho-alpha-D-ribosyl)-5,6-dimethylbenzimidazole + Water -> hydrogenphosphate + N1-(alpha-D-ribosyl)-5,6-dimethylbenzimidazole  (cytoplasm)
   Genes: A458_RS28970
   MetaNetX MNXR4671

15. threonine-phosphate decarboxylase (THRPD), EC 4.1.1.81
   proton + L-Threonine O-3-phosphate -> D-1-Aminopropan-2-ol O-phosphate + Carbon dioxide  (cytoplasm)
   Genes: 1196835.3.1450.peg
   MetaNetX MNXR5061

16. S adenosyl L methionine uroporphyrinogen III C methyltransferase (UPP3MT3)
   S-Adenosyl-L-methionine + Uroporphyrinogen III <-> S-Adenosyl-L-homocysteine + proton + Precorrin 1  (cytoplasm)
   Genes: A458_RS31095 or A458_RS25515 or A458_RS34595
   MetaNetX MNXR5475

17. S adenosyl L methionine precorrin 1 C methyltransferase (P1CM)
   S-Adenosyl-L-methionine + Precorrin 1 <-> S-Adenosyl-L-homocysteine + dihydrosirohydrochlorin  (cytoplasm)
   Genes: A458_RS25515 or A458_RS31095 or A458_RS34595
   MetaNetX MNXR6043

18. sirohydrochlorin dehydrogenase (NAD) (SHCHD2), EC 1.3.1.76, 2.1.1.107
   dihydrosirohydrochlorin + Nicotinamide adenine dinucleotide -> proton + Nicotinamide adenine dinucleotide - reduced + sirohydrochlorin  (cytoplasm)
   Genes: 1196835.3.1872_1_2.peg or 1196835.3.1872_1_2.peg or 1196835.3.2579_2.peg or 1196835.3.766_2.peg
   MetaNetX MNXR69898

19. sirohydrochlorin ferrochelatase (SHCHF), EC 2.1.1.107, 1.3.1.76, 4.99.1.4
   Fe2+ + sirohydrochlorin -> 3 proton + Siroheme  (cytoplasm)
   Genes: A458_RS25515 or A458_RS31095
   MetaNetX MNXR69900

Genes: 1196835.3.1452_35.peg, 1196835.3.1449_33.peg, 1196835.3.1451.peg, A458_RS28960, 1196835.3.1455_38.peg, A458_RS28925, A458_RS33420, A458_RS31910, A458_RS32765, 1196835.3.1445_29.peg, 1196835.3.989_30.peg, A458_RS28935, 1196835.3.1446_28.peg, A458_RS25515, A458_RS31095, A458_RS34595, A458_RS28970, 1196835.3.1872_1_2.peg, 1196835.3.2579_2.peg, 1196835.3.766_2.peg, 1196835.3.1450.peg